Lipids in Streptococcus parauberis KCTC 11537
Subsystem of EMBL GEMs Streptococcus parauberis KCTC 11537, a genome-scale metabolic model of Streptococcus parauberis KCTC 11537. It holds 3 reactions.
The model file names no subsystems; reactions are grouped by the subsystem or pathway that their identifiers have in BiGG, VMH, KEGG or MetaCyc, so a group may be only a fragment of its pathway.

- Acetyl-CoA + Decanoyl CoA <=> 3-Oxododecanoyl-CoA + CoA in the cytosol. Acetyl CoA C acyltransferase  decanoyl CoA (EC 2.3.1.16), no gene assigned.
- O2 + 2 2-Methylbutanoyl-CoA => 2 H2O + 2 Trans-2-Methylbut-2-enoyl-CoA in the cytosol. Acyl CoA dehydrogenase  2 methylbutnoyl CoA (EC 1.3.99.2), no gene assigned.
- NAD+ + Decanoyl CoA <=> Trans-Dec-2-enoyl-CoA + H+ + NADH in the cytosol. Acyl CoA dehydrogenase  decanoyl CoA (EC 1.1.1, 1.3.99.3), no gene assigned.